Pentose phosphate pathway - Pseudomonas simiae PICF7
KEGG pathway pff00030
Organism: Pseudomonas simiae PICF7 (Prokaryotes > Bacteria > other Gammaproteobacteria > Pseudomonas)
Genes are placed on KEGG's reference pathway by orthology. The organism may not use every step.
Only part of this genome's gene assignments is listed here.
Class: Metabolism > Carbohydrate metabolism

Entner-Doudoroff pathway, glucose-6P => glyceraldehyde-3P + pyruvate (module M00008, complete in this genome)
1. beta-D-Glucose 6-phosphate => D-Glucono-1,5-lactone 6-phosphate. beta-D-Glucose 6-phosphate + NADP+ <=> D-Glucono-1,5-lactone 6-phosphate + NADPH + H+ (R02736, EC 1.1.1.363, 1.1.1.49). Catalysed by glucose-6-phosphate 1-dehydrogenase: PFLUOLIPICF714440, PFLUOLIPICF724940.
2. D-Glucono-1,5-lactone 6-phosphate => 6-Phospho-D-gluconate. Reaction R02035.
3. 6-Phospho-D-gluconate => 2-Dehydro-3-deoxy-6-phospho-D-gluconate. 6-Phospho-D-gluconate <=> 2-Dehydro-3-deoxy-6-phospho-D-gluconate + H2O (R02036, EC 4.2.1.12). Catalysed by phosphogluconate dehydratase: PFLUOLIPICF713780.
4. 2-Dehydro-3-deoxy-6-phospho-D-gluconate <=> D-Glyceraldehyde 3-phosphate + Pyruvate. Reaction R05605.

Further reactions
  beta-D-Glucose 6-phosphate => D-Glucono-1,5-lactone 6-phosphate. beta-D-Glucose 6-phosphate + NAD+ <=> D-Glucono-1,5-lactone 6-phosphate + NADH + H+ (R10907, EC 1.1.1.363). Catalysed by glucose-6-phosphate 1-dehydrogenase: PFLUOLIPICF714440, PFLUOLIPICF724940.
  D-Ribose 5-phosphate + D-Xylulose 5-phosphate <=> Sedoheptulose 7-phosphate + D-Glyceraldehyde 3-phosphate. Sedoheptulose 7-phosphate + D-Glyceraldehyde 3-phosphate <=> D-Ribose 5-phosphate + D-Xylulose 5-phosphate (R01641, EC 2.2.1.1). Catalysed by transketolase: PFLUOLIPICF710345, PFLUOLIPICF723485.
  D-Erythrose 4-phosphate + D-Xylulose 5-phosphate <=> D-Fructose 6-phosphate + D-Glyceraldehyde 3-phosphate. D-Fructose 6-phosphate + D-Glyceraldehyde 3-phosphate <=> D-Erythrose 4-phosphate + D-Xylulose 5-phosphate (R01067, EC 2.2.1.1). Catalysed by transketolase: PFLUOLIPICF710345, PFLUOLIPICF723485.
  6-Phospho-D-gluconate => 6-Phospho-2-dehydro-D-gluconate. 6-Phospho-D-gluconate + NAD+ <=> 6-Phospho-2-dehydro-D-gluconate + NADH + H+ (R02032, EC 1.1.1.43). Catalysed by phosphogluconate 2-dehydrogenase: PFLUOLIPICF724840.
  6-Phospho-D-gluconate => 6-Phospho-2-dehydro-D-gluconate. 6-Phospho-D-gluconate + NADP+ <=> 6-Phospho-2-dehydro-D-gluconate + NADPH + H+ (R02034, EC 1.1.1.43). Catalysed by phosphogluconate 2-dehydrogenase: PFLUOLIPICF724840.
  D-Gluconic acid <=> 2-Keto-D-gluconic acid. D-Gluconic acid + NADP+ <=> 2-Keto-D-gluconic acid + NADPH + H+ (R01739, EC 1.1.1.215). Catalysed by glyoxylate/hydroxypyruvate/2-ketogluconate reductase: PFLUOLIPICF703505.
  beta-D-Glucose <=> D-Glucono-1,5-lactone. beta-D-Glucose + NAD+ <=> D-Glucono-1,5-lactone + NADH + H+ (R01520, EC 1.1.1.47). Catalysed by glucose 1-dehydrogenase: PFLUOLIPICF727170.
  beta-D-Glucose <=> D-Glucono-1,5-lactone. beta-D-Glucose + NADP+ <=> D-Glucono-1,5-lactone + NADPH + H+ (R01521, EC 1.1.1.47). Catalysed by glucose 1-dehydrogenase: PFLUOLIPICF727170.

Modules complete in this genome
  Pentose phosphate pathway, non-oxidative phase, fructose-6P => ribose-5P (M00007)
  Entner-Doudoroff pathway, glucose-6P => glyceraldehyde-3P + pyruvate (M00008)
